A KEGG organism pathway
Organism: Pseudonocardia sp. HH130629-09 (Prokaryotes > Bacteria > Actinomycetota > Pseudonocardia)
The steps and any description are KEGG's general ones. This genome's genes are matched to them by orthology.

[Reactions]
* Benzyl alcohol => Benzaldehyde. Benzyl alcohol + NAD+ <=> Benzaldehyde + NADH + H+ (R01763, EC 1.1.1.90). Catalysed by aryl-alcohol dehydrogenase: XF36_13810.
* 3-Cresol => 2,3-Dihydroxytoluene. 3-Cresol + Oxygen + NADPH + H+ <=> 2,3-Dihydroxytoluene + NADP+ + H2O (R03566, EC 1.14.13.7). Catalysed by phenol 2-monooxygenase (NADPH): XF36_28815.
* 4-Methylcatechol => 3-Methyl-cis,cis-hexadienedioate. 4-Methylcatechol + Oxygen <=> 3-Methyl-cis,cis-hexadienedioate (R05299, EC 1.13.11.1). Catalysed by catechol 1,2-dioxygenase: XF36_28695, XF36_16010.
* 3-Chloro-2-methyldienelactone => 3-Chloro-2-methylmaleylacetate. 3-Chloro-2-methyldienelactone + H2O <=> 3-Chloro-2-methylmaleylacetate (R09220, EC 3.1.1.45). Catalysed by carboxymethylenebutenolidase: XF36_15095, XF36_00605, XF36_15390, XF36_24195, XF36_03965.
* 2-Chloro-5-methyl-cis-dienelactone => 2-Chloro-5-methylmaleylacetate. 2-Chloro-5-methyl-cis-dienelactone + H2O <=> 2-Chloro-5-methylmaleylacetate (R09222, EC 3.1.1.45). Catalysed by carboxymethylenebutenolidase: XF36_15095, XF36_00605, XF36_15390, XF36_24195, XF36_03965.
* 2-Chloro-5-methylmaleylacetate => 5-Methylmaleylacetate. 2-Chloro-5-methylmaleylacetate + NADH + H+ <=> 5-Methylmaleylacetate + NAD+ + Hydrochloric acid (R09223, EC 1.3.1.32). Catalysed by maleylacetate reductase: XF36_06620.
* 5-Methylmaleylacetate => 2-Methyl-3-oxoadipate. 5-Methylmaleylacetate + NADH + H+ <=> 2-Methyl-3-oxoadipate + NAD+ (R09224, EC 1.3.1.32). Catalysed by maleylacetate reductase: XF36_06620.

Name of this pathway: Toluene degradation - Pseudonocardia sp. HH130629-09
KEGG pathway pseh00623
Class: Metabolism > Xenobiotics biodegradation and metabolism
